Cardiolipin Biosynthesis CL(i-16:0/17:0/i-17:0/22:0) (SMP0237942)

Organism: Homo sapiens
Category: Metabolite Pathway / Metabolic

Description
Cardiolipin (CL) is an important component of the inner mitochondrial membrane where it constitutes about 20% of the total lipid composition. It is essential for the optimal function of numerous enzymes that are involved in mitochondrial energy metabolism (Wikipedia). Cardiolipin biosynthesis occurs mainly in the mitochondria, but there also exists an alternative synthesis route for CDP-diacylglycerol that takes place in the endoplasmic reticulum. This second route may supplement this pathway. All membrane-localized enzymes are coloured dark green in the image. First, dihydroxyacetone phosphate (or glycerone phosphate) from glycolysis is used by the cytosolic enzyme glycerol-3-phosphate dehydrogenase [NAD(+)] to synthesize sn-glycerol 3-phosphate. Second, the mitochondrial outer membrane enzyme glycerol-3-phosphate acyltransferase esterifies an acyl-group to the sn-1 position of sn-glycerol 3-phosphate to form 1-acyl-sn-glycerol 3-phosphate (lysophosphatidic acid or LPA). Third, the enzyme 1-acyl-sn-glycerol-3-phosphate acyltransferase converts LPA into phosphatidic acid (PA or 1,2-diacyl-sn-glycerol 3-phosphate) by esterifying an acyl-group to the sn-2 position of the glycerol backbone. PA is then transferred to the inner mitochondrial membrane to continue cardiolipin synthesis. Fourth, magnesium-dependent phosphatidate cytidylyltransferase catalyzes the conversion of PA into CDP-diacylglycerol. Fifth, CDP-diacylglycerol--glycerol-3-phosphate 3-phosphatidyltransferase synthesizes phosphatidylglycerophosphate (PGP). Sixth, phosphatidylglycerophosphatase and protein-tyrosine phosphatase dephosphorylates PGP to form phosphatidylglycerol (PG). Last, cardiolipin synthase catalyzes the synthesis of cardiolipin by transferring a phosphatidyl group from a second CDP-diacylglycerol to PG. It requires a divalent metal cation cofactor.

Proteins
Glycerol-3-phosphate dehydrogenase [NAD(+)], cytoplasmic (GPD1, P21695); 1-Acyl-sn-glycerol-3-phosphate acyltransferase epsilon (AGPAT5, Q9NUQ2); Phosphatidate cytidylyltransferase 2 (CDS2, O95674); CDP-diacylglycerol--glycerol-3-phosphate 3-phosphatidyltransferase, mitochondrial (PGS1, Q32NB8); Phosphatidylglycerophosphatase and protein-tyrosine phosphatase 1 (PTPMT1, Q8WUK0); Cardiolipin synthase (CRLS1, Q9UJA2); Glycerol-3-phosphate acyltransferase

Genes in the diagram
GPAM

Metabolites
Coenzyme A; Cytidine monophosphate; Cytidine triphosphate; Dihydroxyacetone phosphate; Glycerol 3-phosphate; Heptadecanoyl-CoA; Hydrogen Ion; Isohexadecanoyl-CoA; NAD; NADH; PG(16:0/16:0); Phosphate; Pyrophosphate; Water

Reactions among these elements
1. Dihydroxyacetone phosphate + NADH => Glycerol 3-phosphate + NAD; catalysed by Glycerol-3-phosphate dehydrogenase [NAD(+)], cytoplasmic (GPD1)

References
PMID 16678169, PMID 21173190, PMID 22409430, PMID 18238778, PMID 16460752, PMID 24549054, PMID 7772607, PMID 14702039, PMID 17974005